Organism: Mus musculus
Category: Metabolic
Propagated by homology from PW033698

Summary
A triglyceride (TG, triacylglycerol, TAG, or triacylglyceride) is an ester derived from glycerol and three fatty acids. Triglycerides are the main constituents of body fat in humans and other animals, as well as vegetable fat. They are also present in the blood to enable the bidirectional transference of adipose fat and blood glucose from the liver, and are a major component of human skin oils. (Wikipedia) De novo biosynthesis of triglycerides is also known as the phosphatidic acid pathway, and it is mainly associated with the liver and adipose tissue. All membrane-localized enzymes are coloured dark green in the image. First, dihydroxyacetone phosphate (or glycerone phosphate) from glycolysis is used by the cytosolic enzyme glycerol-3-phosphate dehydrogenase [NAD(+)] to synthesize sn-glycerol 3-phosphate. Second, the mitochondrial outer membrane enzyme glycerol-3-phosphate acyltransferase esterifies an acyl-group to the sn-1 position of sn-glycerol 3-phosphate to form 1-acyl-sn-glycerol 3-phosphate (lysophosphatidic acid or LPA). The next three steps are localized to the endoplasmic reticulum membrane. The enzyme 1-acyl-sn-glycerol-3-phosphate acyltransferase converts LPA into phosphatidic acid (1,2-diacyl-sn-glycerol 3-phosphate) by esterifying an acyl-group to the sn-2 position of the glycerol backbone. Next, magnesium-dependent phosphatidate phosphatase catalyzes the conversion of phosphatidic acid into diacylglycerol. Last, the enzyme diacylglycerol O-acyltransferase synthesizes triacylglycerol from diacylglycerol and a fatty acyl-CoA.

Proteins
Glycerol-3-phosphate dehydrogenase [NAD(+)], cytoplasmic (Gpd1, P13707); Glycerol-3-phosphate dehydrogenase [NAD(+)], cytoplasmic (Gpd1, Q5DTS5); Glycerol-3-phosphate acyltransferase; 1-acyl-sn-glycerol-3-phosphate acyltransferase

Genes in the diagram
Gpam, Agpat1, Lpin1, Dgat1

Metabolites
Coenzyme A; DG(16:0/20:3(8Z,11Z,14Z)/0:0); Dihomo-γ-Linolenoyl-CoA; Dihydroxyacetone phosphate; Eicosadienoyl-CoA; Glycerol 3-phosphate; Hydrogen Ion; LysoPA(16:0/0:0); NAD; NADH; PA(16:0/20:3(8Z,11Z,14Z)); Phosphate; TG(16:0/20:3(8Z,11Z,14Z)/20:2(11Z,14Z)); Water

Reactions among these elements
1. Dihydroxyacetone phosphate + NADH => Glycerol 3-phosphate + NAD; enzyme: Glycerol-3-phosphate dehydrogenase [NAD(+)], cytoplasmic (Gpd1)
2. LysoPA(16:0/0:0) + Dihomo-γ-Linolenoyl-CoA => Coenzyme A + PA(16:0/20:3(8Z,11Z,14Z)); enzyme: 1-Acyl-sn-glycerol-3-phosphate acyltransferase (Agpat2)
3. PA(16:0/20:3(8Z,11Z,14Z)) + Water => DG(16:0/20:3(8Z,11Z,14Z)/0:0) + Phosphate; enzyme: Phosphatidate phosphatase (Lpin1)
4. DG(16:0/20:3(8Z,11Z,14Z)/0:0) + Eicosadienoyl-CoA => TG(16:0/20:3(8Z,11Z,14Z)/20:2(11Z,14Z)) + Coenzyme A; enzyme: Diacylglycerol O-acyltransferase

Pathway: De Novo Triacylglycerol Biosynthesis TG(16:0/20:3(8Z,11Z,14Z)/20:2(11Z,14Z)) (PW141780)